AGORA2 Streptococcus pneumoniae GA04672: Pyrimidine synthesis
Organism: Streptococcus pneumoniae GA04672
22 reactions and 15 genes.

- 2 ATP + L-glutamine + Water + Bicarbonate => 2 ADP + Carbamoyl phosphate + L-glutamate + 2 proton + hydrogenphosphate in the cytosol. Carbamoyl-Phosphate Synthase (Glutamine-Hydrolysing) (EC 6.3.5.5), encoded by 1069627.3.1222_1.peg or 1069627.3.1223_4.peg.
- L-aspartate + Carbamoyl phosphate => N-Carbamoyl-L-aspartate + proton + hydrogenphosphate in the cytosol. aspartate carbamoyltransferase (EC 2.1.3.2), encoded by 1069627.3.1224_5.peg.
- (S)-dihydroorotate + Water <=> N-Carbamoyl-L-aspartate + proton in the cytosol. Dihydroorotase (EC 3.5.2.3), encoded by 1069627.3.1116_6.peg.
- ATP + L-glutamine + Water + UTP => ADP + CTP + L-glutamate + 2 proton + hydrogenphosphate in the cytosol. CTP Synthase (Glutamine) (EC 6.3.4.2), encoded by 1069627.3.461_19.peg.
- (S)-dihydroorotate + Fumarate => Orotate + Succinate in the cytosol. Fumarate dependent DHORD (EC 1.3.98.1), encoded by 1069627.3.716_9.peg.
- Orotate + 5-Phospho-alpha-D-ribose 1-diphosphate => Orotidine 5-phosphate + Diphosphate in the cytosol. Orotidine-5-phosphate pyrophosphate phosphoribosyltransferase (EC 2.4.2.10), encoded by 1069627.3.657_13.peg.
- proton + Orotidine 5-phosphate => Carbon dioxide + UMP in the cytosol. Orotidine-5-Phosphate Decarboxylase (EC 4.1.1.23), encoded by 1069627.3.656_14.peg.
- ATP + Uridine => ADP + proton + UMP in the cytosol. Uridine Kinase (ATP:Uridine) (EC 2.7.1.213, 2.7.1.48), encoded by CN26_RS08755.
- Cytidine + dCTP => CMP + dCDP + proton in the cytosol. cytidine kinase (dCTP:Cytidine) (EC 2.7.1.48), encoded by CN26_RS08755.
- Cytidine + dUTP => CMP + dUDP + proton in the cytosol. cytidine kinase (dUTP:Cytidine) (EC 2.7.1.48), encoded by CN26_RS08755.
- Cytidine + dATP => CMP + dADP + proton in the cytosol. cytidine kinase (dATP:Cytidine) (EC 2.7.1.48), encoded by CN26_RS08755.
- Cytidine + dGTP => CMP + dGDP + proton in the cytosol. cytidine kinase (dGTP:Cytidine) (EC 2.7.1.48), encoded by CN26_RS08755.
- Cytidine + dTTP => CMP + dTDP + proton in the cytosol. cytidine kinase (dTTP:Cytidine) (EC 2.7.1.48), encoded by CN26_RS08755.
- GTP + Uridine => GDP + proton + UMP in the cytosol. uridine kinase (GTP:Uridine) (EC 2.7.1.48), encoded by CN26_RS08755.
- ITP(3-) + Uridine => proton + IDP(3-) + UMP in the cytosol. uridine kinase (ITP:Uridine) (EC 2.7.1.48), encoded by CN26_RS08755.
- Uridine + UTP => proton + UDP + UMP in the cytosol. uridine kinase (UTP:Uridine) (EC 2.7.1.48), encoded by CN26_RS08755.
- dCTP + Uridine => dCDP + proton + UMP in the cytosol. uridine kinase (dCTP:Uridine) (EC 2.7.1.48), encoded by CN26_RS08755.
- dUTP + Uridine => dUDP + proton + UMP in the cytosol. uridine kinase (dUTP:Uridine) (EC 2.7.1.48), encoded by CN26_RS08755.
- dATP + Uridine => dADP + proton + UMP in the cytosol. uridine kinase (dATP:Uridine) (EC 2.7.1.48), encoded by CN26_RS08755.
- dGTP + Uridine => dGDP + proton + UMP in the cytosol. uridine kinase (dGTP:Uridine) (EC 2.7.1.48), encoded by CN26_RS08755.
- dTTP + Uridine => dTDP + proton + UMP in the cytosol. uridine kinase (dTTP:Uridine) (EC 2.7.1.48), encoded by CN26_RS08755.
- alpha-D-Ribose 5-phosphate + uracil <=> Water + Pseudouridine 5-phosphate in the cytosol. yUMP synthetase (EC 4.2.1.70), encoded by (CN26_RS10710 and CN26_RS08765) or (unknown gene and CN26_RS12040 and (CN26_RS04825 or CN26_RS06385) and unknown genes and CN26_RS07565).